Sulfur metabolism in Klebsiella pneumoniae subsp pneumoniae KPNIH14
Subsystem of AGORA2 Klebsiella pneumoniae subsp pneumoniae KPNIH14, a genome-scale metabolic model of Klebsiella pneumoniae subsp pneumoniae KPNIH14, version 2.01. It holds 12 reactions and 25 genes.
Reactions are grouped by the subsystem they have in other AGORA2 strains.

1. S-Alkyl-L-cysteine S-oxide alkyl-sulfenate-lyase (ACOASL)
   S-Alkyl-L-cysteine S-oxide <=> 2-aminoacrylic acid + Alkyl sulfenate  (cytoplasm)
   Genes: WP_002882943.1 or WP_004150915.1 or WP_004149836.1 or KPNIH14_RS11375

2. thiol-containing-reductant:hydroperoxide oxidoreductase (H2O2OR)
   2 Aryl thiol + Hydroperoxide <=> Water + alcohol + Oxidized thiol-containing reductant (R-S-S-R)  (cytoplasm)
   Genes: WP_002913805.1 or WP_002890386.1 or WP_002906030.1

3. 2-mercaptoethanesulfonate,acetoacetate:NADP+ oxidoreductase (MESAAOR)
   Acetoacetate + Coenzyme M + Nicotinamide adenine dinucleotide phosphate <=> Carbon dioxide + Nicotinamide adenine dinucleotide phosphate - reduced + 2-(2-Oxopropylthio)ethanesulfonate  (cytoplasm)
   Genes: WP_002898019.1

4. S-Methyl-3-phospho-1-thio-D-glycerate phosphohydrolase (MPTGPH)
   Water + S-Methyl-3-phospho-1-thio-D-glycerate <=> proton + S-Methyl-1-thio-D-glycerate + hydrogenphosphate  (cytoplasm)
   Genes: WP_002920257.1 or KPNIH14_RS16885

5. Sulfate adenyltransferase (SADT2), EC 2.7.7.4
   ATP + GTP + Water + sulfate => 5-adenylyl sulfate(2-) + GDP + hydrogenphosphate + Diphosphate  (cytoplasm)
   Genes: (KPNIH14_RS25205 or WP_002915160.1) and KPNIH14_RS25200

6. Taurine dioxygenase (TAUDO), EC 1.14.11.17
   2-Oxoglutarate + O2 + Taurine => Aminoacetaldehyde + Carbon dioxide + proton + Sulfite + Succinate  (cytoplasm)
   Genes: KPNIH14_RS26080

7. sulfite reductase (NADPH2) (SULR), EC 1.8.2.2
   3 Water + Hydrogen sulfide + 3 Nicotinamide adenine dinucleotide phosphate <=> 5 proton + 3 Nicotinamide adenine dinucleotide phosphate - reduced + Sulfite  (cytoplasm)
   Genes: KPNIH14_RS25225 and unknown gene

8. Thiosulfate Sulfurtransferase (THSFST), EC 2.8.1.1
   hydrogen cyanide + thiosulfate(2-) <=> proton + Sulfite + thiocyanate  (cytoplasm)
   Genes: KPNIH14_RS16710

9. Thiosulfate thiol sulfurtransferase (TSULST)
   2 Reduced glutathione + thiosulfate(2-) <=> Oxidized glutathione + Hydrogen sulfide + Sulfite  (cytoplasm)
   Genes: WP_002908867.1

10. FMN-dependent monooxygenase taurine (TFMO2)
   Reduced FMN + O2 + Taurine => Aminoacetaldehyde + FMN + Water + proton + Sulfite  (cytoplasm)
   Genes: KPNIH14_RS13940 or WP_002915347.1 or KPNIH14_RS05450 or WP_002898293.1 or WP_004151832.1 or KPNIH14_RS25375

11. AMP,sulfite:thioredoxin-disulfide oxidoreductase(adenosine-5-phosphosulfate-forming) (PAAMOR), EC 1.8.4.10
   Water + Phosphoadenosine phosphosulfate + Reduced thioredoxin => AMP + 2 proton + hydrogenphosphate + Sulfite + Oxidized thioredoxin  (cytoplasm)
   Genes: unknown gene and KPNIH14_RS25220

12. Thioredoxin reductase (EC 1.8.1.9) (TRDRr)
   proton + Nicotinamide adenine dinucleotide phosphate - reduced + Oxidized thioredoxin <=> Nicotinamide adenine dinucleotide phosphate + Reduced thioredoxin  (cytoplasm)
   Genes: KPNIH14_RS01905

Genes: WP_002882943.1, WP_004150915.1, WP_004149836.1, KPNIH14_RS11375, WP_002913805.1, WP_002890386.1, WP_002906030.1, WP_002898019.1, WP_002920257.1, KPNIH14_RS16885, KPNIH14_RS25220, KPNIH14_RS25205, WP_002915160.1, KPNIH14_RS25200, KPNIH14_RS25225, KPNIH14_RS26080, KPNIH14_RS13940, WP_002915347.1, KPNIH14_RS05450, WP_002898293.1, WP_004151832.1, KPNIH14_RS25375, KPNIH14_RS16710, KPNIH14_RS01905, WP_002908867.1